Pathway: Sulfur cycle - Burkholderia cenocepacia H111
KEGG pathway bceo01320
Organism: Burkholderia cenocepacia H111 (Prokaryotes > Bacteria > Betaproteobacteria > Burkholderia)
The steps and any description are KEGG's general ones. This genome's genes are matched to them by orthology.
Class: Pathway map

Assimilatory sulfate reduction, sulfate => H2S (module M00176, complete in this genome):
1) Sulfate => Adenylyl sulfate. ATP + Sulfate <=> Diphosphate + Adenylyl sulfate (R00529, EC 2.7.7.4). Catalysed by bifunctional enzyme CysN/CysC: cysNC (I35_2189); sulfate adenylyltransferase subunit 1: cysN (I35_2541); sulfate adenylyltransferase subunit 2: cysD (I35_2188), cysD1 (I35_2542).
2) Adenylyl sulfate => 3'-Phosphoadenylyl sulfate. ATP + Adenylyl sulfate <=> ADP + 3'-Phosphoadenylyl sulfate (R00509, EC 2.7.1.25). Catalysed by adenylylsulfate kinase: I35_0640; bifunctional enzyme CysN/CysC: cysNC.
3) 3'-Phosphoadenylyl sulfate => Sulfite. Thioredoxin + 3'-Phosphoadenylyl sulfate <=> Thioredoxin disulfide + Sulfite + Adenosine 3',5'-bisphosphate (R02021, EC 1.8.4.8). Catalysed by phosphoadenosine phosphosulfate reductase: cysH (I35_2543).
4) Sulfite => Hydrogen sulfide. Hydrogen sulfide + 3 NADP+ + 3 H2O <=> Sulfite + 3 NADPH + 3 H+ (R00858, EC 1.8.1.2). Catalysed by sulfite reductase (NADPH) flavoprotein alpha-component: I35_5545; sulfite reductase (NADPH) hemoprotein beta-component: cysI (I35_2545), I35_5537.

Further reactions:
  Thiosulfate => Tetrathionate. 2 Thiosulfate + 2 Ferricytochrome c <=> Tetrathionate + 2 Ferrocytochrome c (R00029, EC 1.8.2.2). Catalysed by thiosulfate dehydrogenase: I35_6343.
  Thiosulfate => Sulfate. Thiosulfate + 5 H2O + 8 Ferricytochrome c <=> 2 Sulfate + 8 Ferrocytochrome c + 10 H+ (R10151). Catalysed by sulfane dehydrogenase subunit SoxC: I35_7458; S-disulfanyl-L-cysteine oxidoreductase SoxD: I35_7459.

Modules complete in this genome:
  Assimilatory sulfate reduction, sulfate => H2S (M00176)
